SRR9219925.asm1 (Gibbons-Lab/2021_microbiome_course_data): Reactions with no subsystem
Organism: an organism or community that the file does not name
34 reactions and 35 genes.

1. Aryl alcohol dehydrogenase (AALDH)
   NADH + Phenylacetaldehyde <-> NAD+ + Phenylethyl alcohol  (cytosol)
   Genes: k141_276_6

2. Phosphoadenylyl selenate reductase  thioredoxin (ADSELR)
   3'-Phosphoadenylylselenate + Reduced thioredoxin -> 2 H+ + Adenosine 3',5'-bisphosphate + Selenite + Oxidized thioredoxin  (cytosol)
   Genes: k141_212_19 or k141_213_53

3. Phosphomethylpyrimidine synthase (AHMMPS2)
   5-amino-1-(5-phospho-D-ribosyl)imidazole + S-Adenosyl-L-methionine -> 4-Amino-2-methyl-5-phosphomethylpyrimidine + Carbon monoxide + 5'-Deoxyadenosine + Formate + H+ + L-Methionine  (cytosol)
   Genes: k141_854_3

4. 4-amino-5-hydroxymethyl-2-methylpyrimidine 5-phosphotransferase (ATP) (AHMMPDPT)
   4-Amino-2-methyl-5-phosphomethylpyrimidine + ATP -> 2-Methyl-4-amino-5-hydroxymethylpyrimidine diphosphate + ADP + H+  (cytosol)

5. Biomass reaction (Growth)
   0.000223 10-Formyltetrahydrofolate + 0.513689 L-Alanine + 0.000223 S-Adenosyl-L-methionine + 0.295792 L-Arginine + 0.241055 L-Asparagine + 0.241055 L-Aspartate + 54.1248 ATP + 0.005205 Calcium + 0.005205 Chloride + 0.000576 CoA + 0.0001 Co2+ + 0.133508 CTP + 0.000709 Copper + 0.09158 L-Cysteine + 0.026166 DATP + 0.027017 DCTP + 0.027017 DGTP + 0.026166 DTTP + 0.000223 FAD + 0.006715 Fe2+ + 0.007808 Iron (Fe3+) + 0.26316 L-Glutamine + 0.26316 L-Glutamate + 0.612638 Glycine + 0.215096 GTP + 48.6015 H2O + 0.094738 L-Histidine + 0.290529 L-Isoleucine + 0.195193 Potassium + 0.450531 L-Leucine + 0.343161 L-Lysine + 0.153686 L-Methionine + 0.008675 Magnesium + 0.000223 5,10-Methylenetetrahydrofolate + 0.000691 Manganese + 0.0001 Menaquinol 8 + 0.001831 NAD+ + 0.000447 NADP+ + 0.185265 L-Phenylalanine + 0.221055 L-Proline + 0.000223 Pyridoxal 5'-phosphate + 0.000223 Riboflavin C17H20N4O6 + 0.215792 L-Serine + 0.004338 Sulfate + 0.000223 5,6,7,8-Tetrahydrofolate + 0.000223 Thiamine diphosphate + 0.253687 L-Threonine + 0.056843 L-Tryptophan + 0.137896 L-Tyrosine + 0.1 Undecaprenyl-diphospho-N-acetylmuramoyl-(N-acetylglucosamine)-L-ala-D-glu-meso-2,6-diaminopimeloyl-D-ala-D-ala + 0.144104 UTP + 0.423162 L-Valine + 0.000341 Zinc -> 53.95 ADP + 53.95 H+ + 53.9457 Phosphate + 0.773903 Diphosphate  (cytosol)

6. Anthranilate synthase (NH3) (ANSN)
   Chorismate + Ammonia -> Anthranilate + H2O + Pyruvate  (cytosol)
   Genes: k141_111_4 and k141_111_5

7. Pyruvate acetaldehydetransferase (decarboxylating) (ACLSa_1)
   2 H+ + Pyruvate + Thiamine diphosphate -> 2-(alpha-Hydroxyethyl)thiamine diphosphate + CO2  (cytosol)
   Genes: k141_537_2 and k141_686_56 and k141_74_42

8. 2-aceto-2-hydroxybutanoate synthase (ACHBS2)
   2-(alpha-Hydroxyethyl)thiamine diphosphate + 2-Oxobutanoate -> (S)-2-Aceto-2-hydroxybutanoate + H+ + Thiamine diphosphate  (cytosol)
   Genes: k141_537_2 and k141_686_56 and k141_74_42

9. PDC
   2-(alpha-Hydroxyethyl)thiamine diphosphate <-> Acetaldehyde + Thiamine diphosphate  (cytosol)

10. Acetolactate synthase (ACLSb_1)
   2-(alpha-Hydroxyethyl)thiamine diphosphate + Pyruvate -> (S)-2-Acetolactate + H+ + Thiamine diphosphate  (cytosol)
   Genes: k141_537_2 and k141_686_56 and k141_74_42

11. L-aspartate oxidase (deaminating; oxaloacetate) (ASPO5_2)
   L-Aspartate + H2O + O2 -> Hydrogen peroxide + H+ + Ammonia + Oxaloacetate  (cytosol)
   Genes: k141_231_62

12. Carbamate kinase (CBMK4)
   ATP + CO2 + Ammonia -> ADP + Carbamoyl phosphate + H+  (cytosol)
   Genes: k141_77_1

13. Creatinine amidohydrolase (CRTNh), EC 3.5.2.10
   Creatinine + H2O -> Creatine cytosol  (cytosol)
   Genes: k141_771_20

14. CTP synthase (NH3) (CTPS1_2)
   ATP + Ammonia + UTP -> ADP + CTP + H+ + Phosphate  (cytosol)
   Genes: k141_462_15

15. Cysteine lyase (nadph) (CYSLY3)
   L-Cysteine + H+ + NADPH -> L-Alanine + Hydrogen sulfide + NADP+  (cytosol)
   Genes: k141_227_145

16. 1 4 dihydroxy 2 naphthoate octaprenyltransferase (DHNAOT_1)
   1,4-Dihydroxy-2-naphthoate + NAD+ + All-trans-Octaprenyl diphosphate -> 2-Demethylmenaquinone 8 + CO2 + NADH + Diphosphate  (cytosol)

17. Diaminohydroxyphosphoribosylaminopyrimidine deaminase (DHPPDA_2)
   2 5 Diamino 6 hydroxy 4 5 phosphoribosylamino pyrimidine + H2O -> 5-Amino-6-(5'-phosphoribosylamino)uracil + Ammonia  (cytosol)
   Genes: k141_501_82

18. FGFT
   N2-Formyl-N1-(5-phospho-D-ribosyl)glycinamide + 2 H+ + 5,6,7,8-Tetrahydrofolate -> N1-(5-Phospho-D-ribosyl)glycinamide + H2O + 5,10-Methenyltetrahydrofolate  (cytosol)
   Genes: k141_290_11

19. Fumarate reductase NADH (FRDx)
   Fumarate + H+ + NADH -> NAD+ + Succinate  (cytosol)
   Genes: k141_608_40

20. Glutamine synthetase (GLNS_1)
   ATP + L-Glutamate + Ammonia -> ADP + L-Glutamine + Phosphate  (cytosol)
   Genes: k141_462_12 or k141_462_26

21. Glutamyl tRNA synthetase (GLUTRS_2)
   ATP + L-Glutamate + TRNA (Glu) -> AMP + L-Glutamyl-tRNA(Glu) + Diphosphate  (cytosol)
   Genes: k141_501_10

22. Glycine oxidase (GOX)
   Glycine + H2O + O2 -> Glyoxylate + Hydrogen peroxide + H+ + Ammonia  (cytosol)
   Genes: k141_854_6

23. Histidinol dehydrogenase (HISTDa_1)
   L-Histidinol + NAD+ -> 2 H+ + L-Histidinal + NADH  (cytosol)
   Genes: k141_245_9

24. Histidinal dehydrogenase (HISTDb_1)
   H2O + L-Histidinal + NAD+ -> H+ + L-Histidine + NADH  (cytosol)
   Genes: k141_245_9

25. Hydroxymethylbilane synthase (HMBS_1)
   H2O + 4 Porphobilinogen -> 4 H+ + Hydroxymethylbilane + 4 Ammonia  (cytosol)
   Genes: k141_690_55

26. 2C-methyl-D-erythritol 2,4 cyclodiphosphate dehydratase (FRDX) (MECDPDH3_syn)
   2-C-methyl-D-erythritol 2,4-cyclodiphosphate + 2 Reduced ferredoxin + H+ -> 2 Oxidized ferredoxin + 1-hydroxy-2-methyl-2-(E)-butenyl 4-diphosphate + H2O  (cytosol)
   Genes: k141_716_42

27. NADH peroxidase (NADHPO), EC 1.11.1.1
   Hydrogen peroxide + H+ + NADH -> 2 H2O + NAD+  (cytosol)
   Genes: k141_511_2 or k141_825_27

28. NADH oxidase (NOX), EC 1.6.3.1, 1.6.3.3
   H+ + NADH + O2 -> Hydrogen peroxide + NAD+  (cytosol)
   Genes: k141_213_54

29. L-phenylalanine oxidoreductase (decarboxylating) (PHEOR)
   O2 + L-Phenylalanine -> CO2 + H2O + 2 Phenylacetamide  (cytosol)

30. Amidase (AMID2_1)
   H2O + 2 Phenylacetamide -> H+ + Ammonia + Phenylacetic acid  (cytosol)
   Genes: k141_462_30

31. L-threonine deaminase (THRD_L_1)
   L-Threonine -> 2-Oxobutanoate + H+ + Ammonia  (cytosol)
   Genes: k141_690_8

32. Tryptophan synthase (TRPS3_1)
   C'-(3-Indolyl)-glycerol 3-phosphate -> Glyceraldehyde 3-phosphate + Indole  (cytosol)
   Genes: k141_111_10 and k141_111_9

33. Tryptophan synthase (TRPS2_1)
   Indole + L-Serine <-> H2O + L-Tryptophan  (cytosol)
   Genes: k141_111_10 and k141_111_9

34. Urease (UREA_1)
   H2O + Urea -> CO2 + 2 Ammonia  (cytosol)
   Genes: k141_227_13 and k141_227_6 and k141_227_7 and k141_227_8